iPSC_DA (opencobra/cobratoolbox): Transport, extracellular (part 3 of 9)
Organism: Homo sapiens
1398 reactions and 259 genes.

reaction | equation | compartment | EC | gene rule | PMID
r2191: Resistance-Nodulation-Cell Division (Rnd) Tcdb:2.A.60.1.14 | Bicarbonate [cytosol] + Sulfochenodeoxycholate [extracellular space] + 1-(S-Glutathionyl)-2,4-Dinitrobenzene [cytosol] => Bicarbonate [extracellular space] + Sulfochenodeoxycholate [cytosol] + 1-(S-Glutathionyl)-2,4-Dinitrobenzene [extracellular space] | several | - | SLCO1A2 | -
r2192: Resistance-Nodulation-Cell Division (Rnd) Tcdb:2.A.60.1.14 | Bicarbonate [cytosol] + Sulfochenodeoxycholate [extracellular space] + S-Glutathionyl-Ethacrynic-Acid [cytosol] => Bicarbonate [extracellular space] + Sulfochenodeoxycholate [cytosol] + S-Glutathionyl-Ethacrynic-Acid [extracellular space] | several | - | SLCO1A2 | -
r2203: Resistance-Nodulation-Cell Division (Rnd) Tcdb:2.A.60.1.14 | Bicarbonate [cytosol] + Bilirubin [extracellular space] + Glutathionyl-Leuc4 [cytosol] => Bicarbonate [extracellular space] + Bilirubin [cytosol] + Glutathionyl-Leuc4 [extracellular space] | several | - | SLCO1A2 | -
r2204: Resistance-Nodulation-Cell Division (Rnd) Tcdb:2.A.60.1.14 | Bicarbonate [cytosol] + Bilirubin [extracellular space] + 1-(S-Glutathionyl)-2,4-Dinitrobenzene [cytosol] => Bicarbonate [extracellular space] + Bilirubin [cytosol] + 1-(S-Glutathionyl)-2,4-Dinitrobenzene [extracellular space] | several | - | SLCO1A2 | -
r2205: Resistance-Nodulation-Cell Division (Rnd) Tcdb:2.A.60.1.14 | Bicarbonate [cytosol] + Bilirubin [extracellular space] + S-Glutathionyl-Ethacrynic-Acid [cytosol] => Bicarbonate [extracellular space] + Bilirubin [cytosol] + S-Glutathionyl-Ethacrynic-Acid [extracellular space] | several | - | SLCO1A2 | -
r2206: Resistance-Nodulation-Cell Division (Rnd) Tcdb:2.A.60.1.14 | Bicarbonate [cytosol] + L-Thyroxine [extracellular space] + Glutathionyl-Leuc4 [cytosol] => Bicarbonate [extracellular space] + L-Thyroxine [cytosol] + Glutathionyl-Leuc4 [extracellular space] | several | - | SLCO1A2 | -
THYOXt2: T4 Transport via Facilitated Diffusion | L-Thyroxine [extracellular space] <=> L-Thyroxine [cytosol] | several | - | SLC16A2 | -
r2207: Resistance-Nodulation-Cell Division (Rnd) Tcdb:2.A.60.1.14 | Bicarbonate [cytosol] + L-Thyroxine [extracellular space] + 1-(S-Glutathionyl)-2,4-Dinitrobenzene [cytosol] => Bicarbonate [extracellular space] + L-Thyroxine [cytosol] + 1-(S-Glutathionyl)-2,4-Dinitrobenzene [extracellular space] | several | - | SLCO1A2 | -
r2208: Resistance-Nodulation-Cell Division (Rnd) Tcdb:2.A.60.1.14 | Bicarbonate [cytosol] + L-Thyroxine [extracellular space] + S-Glutathionyl-Ethacrynic-Acid [cytosol] => Bicarbonate [extracellular space] + L-Thyroxine [cytosol] + S-Glutathionyl-Ethacrynic-Acid [extracellular space] | several | - | SLCO1A2 | -
r2209: Resistance-Nodulation-Cell Division (Rnd) Tcdb:2.A.60.1.14 | Bicarbonate [cytosol] + 3,3,5-Triiodo-L-Thyronine [extracellular space] + Glutathionyl-Leuc4 [cytosol] => Bicarbonate [extracellular space] + 3,3,5-Triiodo-L-Thyronine [cytosol] + Glutathionyl-Leuc4 [extracellular space] | several | - | SLCO1A2 | -
TRIODTHYt2: T3 Transport via Facilitated Diffusion | 3,3,5-Triiodo-L-Thyronine [extracellular space] <=> 3,3,5-Triiodo-L-Thyronine [cytosol] | several | - | SLC16A2 | -
r2210: Resistance-Nodulation-Cell Division (Rnd) Tcdb:2.A.60.1.14 | Bicarbonate [cytosol] + 3,3,5-Triiodo-L-Thyronine [extracellular space] + 1-(S-Glutathionyl)-2,4-Dinitrobenzene [cytosol] => Bicarbonate [extracellular space] + 3,3,5-Triiodo-L-Thyronine [cytosol] + 1-(S-Glutathionyl)-2,4-Dinitrobenzene [extracellular space] | several | - | SLCO1A2 | -
r2211: Resistance-Nodulation-Cell Division (Rnd) Tcdb:2.A.60.1.14 | Bicarbonate [cytosol] + 3,3,5-Triiodo-L-Thyronine [extracellular space] + S-Glutathionyl-Ethacrynic-Acid [cytosol] => Bicarbonate [extracellular space] + 3,3,5-Triiodo-L-Thyronine [cytosol] + S-Glutathionyl-Ethacrynic-Acid [extracellular space] | several | - | SLCO1A2 | -
r2212: Resistance-Nodulation-Cell Division (Rnd) Tcdb:2.A.60.1.14 | Bicarbonate [cytosol] + Glutathionyl-Leuc4 [cytosol] + 3,3',5'-Triiodothyronine [extracellular space] => Bicarbonate [extracellular space] + Glutathionyl-Leuc4 [extracellular space] + 3,3',5'-Triiodothyronine [cytosol] | several | - | SLCO1A2 | -
r2213: Resistance-Nodulation-Cell Division (Rnd) Tcdb:2.A.60.1.14 | Bicarbonate [cytosol] + 1-(S-Glutathionyl)-2,4-Dinitrobenzene [cytosol] + 3,3',5'-Triiodothyronine [extracellular space] => Bicarbonate [extracellular space] + 1-(S-Glutathionyl)-2,4-Dinitrobenzene [extracellular space] + 3,3',5'-Triiodothyronine [cytosol] | several | - | SLCO1A2 | -
r2214: Resistance-Nodulation-Cell Division (Rnd) Tcdb:2.A.60.1.14 | Bicarbonate [cytosol] + S-Glutathionyl-Ethacrynic-Acid [cytosol] + 3,3',5'-Triiodothyronine [extracellular space] => Bicarbonate [extracellular space] + S-Glutathionyl-Ethacrynic-Acid [extracellular space] + 3,3',5'-Triiodothyronine [cytosol] | several | - | SLCO1A2 | -
r2215: Resistance-Nodulation-Cell Division (Rnd) Tcdb:2.A.60.1.14 | Bicarbonate [cytosol] + Prostaglandin E2 [extracellular space] + Glutathionyl-Leuc4 [cytosol] => Bicarbonate [extracellular space] + Prostaglandin E2 [cytosol] + Glutathionyl-Leuc4 [extracellular space] | several | - | SLCO1A2 | -
PROSTGE2t2: Prostaglandin Uniport | Prostaglandin E2 [extracellular space] <=> Prostaglandin E2 [cytosol] | several | - | (SLC22A2) or (SLC22A2) or (SLC22A1) | -
PROSTGE2t3: Prostaglandine E2 Transport (ATP-Dependent) | H2O [cytosol] + ATP [cytosol] + Prostaglandin E2 [cytosol] => H+ [cytosol] + ADP [cytosol] + Orthophosphate [cytosol] + Prostaglandin E2 [extracellular space] | several | - | ABCC4 | -
r2216: Resistance-Nodulation-Cell Division (Rnd) Tcdb:2.A.60.1.14 | Bicarbonate [cytosol] + Prostaglandin E2 [extracellular space] + 1-(S-Glutathionyl)-2,4-Dinitrobenzene [cytosol] => Bicarbonate [extracellular space] + Prostaglandin E2 [cytosol] + 1-(S-Glutathionyl)-2,4-Dinitrobenzene [extracellular space] | several | - | SLCO1A2 | -
r2217: Resistance-Nodulation-Cell Division (Rnd) Tcdb:2.A.60.1.14 | Bicarbonate [cytosol] + Prostaglandin E2 [extracellular space] + S-Glutathionyl-Ethacrynic-Acid [cytosol] => Bicarbonate [extracellular space] + Prostaglandin E2 [cytosol] + S-Glutathionyl-Ethacrynic-Acid [extracellular space] | several | - | SLCO1A2 | -
r2439: Zinc (Zn2+)-Iron (Fe2+) Permease (Zip), Tcdb:2.A.53.2.2 | Bicarbonate [cytosol] + Sulfate [extracellular space] => Bicarbonate [extracellular space] + Sulfate [cytosol] | several | - | SLC26A1 | -
SO4t4_2: Sulfate Transport via Sodium Symport | 2 Sodium [extracellular space] + Sulfate [extracellular space] <=> 2 Sodium [cytosol] + Sulfate [cytosol] | several | - | SLC13A4 | -
SO4OXAtex2: Sulfate Transport via Oxalate Antiport (2:1) | Oxalate [cytosol] + 2 Sulfate [extracellular space] => Oxalate [extracellular space] + 2 Sulfate [cytosol] | several | - | (SLC26A6) or (SLC26A6) or (SLC26A6) | -
HMR_9614: HMR 9614 | Sodium [extracellular space] + Dopamine [extracellular space] => Sodium [cytosol] + Dopamine [cytosol] | several | - | SLC6A3 | -
PROSTGF2t: Prostaglandin Uniport | Prostaglandin F2Alpha [extracellular space] <=> Prostaglandin F2Alpha [cytosol] | several | - | (SLC22A2) or (SLC22A2) or (SLC22A1) | -
PROSTGE1t3: Prostaglandine E1 Transport (ATP-Dependent) | H2O [cytosol] + ATP [cytosol] + Prostaglandin E1 [cytosol] => H+ [cytosol] + ADP [cytosol] + Orthophosphate [cytosol] + Prostaglandin E1 [extracellular space] | several | - | ABCC4 | -
SRTNt6_2_r: Seratonin Reversible Transport in via Sodium Symport/Potassium Antiport (1:2) | 2 Sodium [extracellular space] + 2 Potassium [cytosol] + Serotonin [extracellular space] <=> 2 Sodium [cytosol] + Serotonin [cytosol] + 2 Potassium [extracellular space] | several | - | SLC6A4 | -
NaKt: Na+/K+ Exchanging ATPase | H2O [cytosol] + ATP [cytosol] + Sodium [cytosol] + Potassium [extracellular space] => H+ [cytosol] + ADP [cytosol] + Orthophosphate [cytosol] + Sodium [extracellular space] + Potassium [cytosol] | several | 3.6.3.9 | (ATP1B1 and ATP1A3) or (ATP1A2 and ATP1B4) or (ATP1B3 and ATP1A1) or (ATP1B1 and ATP1A4) or (ATP1B2 and ATP1A3) or (ATP1B2 and ATP1A1) or (ATP1B2 and ATP1A2) or (ATP1B1 and ATP1A1) or (ATP1B4 and ATP1A1) or (ATP1A4 and ATP1B4) or (ATP1B1 and ATP1A2) | -
ASPDt6: D-Aspartate Transport via Na, H Symport And K Antiport | H+ [extracellular space] + 3 Sodium [extracellular space] + D-Aspartate [extracellular space] + Potassium [cytosol] => H+ [cytosol] + 3 Sodium [cytosol] + D-Aspartate [cytosol] + Potassium [extracellular space] | several | - | (SLC1A6) or (SLC1A1) or (SLC1A3) or (SLC1A2) or (SLC1A7) | -
ASPDTDe: D-Aspartate Transport, Extracellular | D-Aspartate [cytosol] <=> D-Aspartate [extracellular space] | several | - | - | -
NCKt: Na+/Ca2+-K+ Antiport | 4 Sodium [cytosol] + Potassium [extracellular space] + Calcium [extracellular space] <=> 4 Sodium [extracellular space] + Potassium [cytosol] + Calcium [cytosol] | several | - | (SLC24A4) or (SLC24A3) or (SLC24A1) or (SLC24A4) or (SLC24A2) or (SLC24A4) | -
CAATPS: Ca ATPase | H2O [cytosol] + ATP [cytosol] + Calcium [cytosol] => ADP [cytosol] + Orthophosphate [cytosol] + H+ [extracellular space] + Calcium [extracellular space] | several | - | (ATP2B3) or (ATP2B2) or (ATP2B1) or (ATP2B4) | -
CAt7r: Calcium / Sodium Antiporter (1:3), Reversible | 3 Sodium [extracellular space] + Calcium [cytosol] <=> 3 Sodium [cytosol] + Calcium [extracellular space] | several | - | (SLC8A3) or (SLC8A3) or (SLC8A3) or (SLC8A1) or (SLC8A3) or (SLC8A3) or (SLC8A2) or (SLC8A3) | -
NCNt: Na+/Ca2+-NH4+ Antiport | 4 Sodium [cytosol] + Ammonium [extracellular space] + Calcium [extracellular space] <=> Ammonium [cytosol] + 4 Sodium [extracellular space] + Calcium [cytosol] | several | - | (SLC24A1) or (SLC24A2) | -
ASPt6: L-Aspartate Transport via Na, H Symport And K Antiport | H+ [extracellular space] + 3 Sodium [extracellular space] + Potassium [cytosol] + L-Aspartate [extracellular space] => H+ [cytosol] + 3 Sodium [cytosol] + L-Aspartate [cytosol] + Potassium [extracellular space] | several | - | (SLC1A6) or (SLC1A1) or (SLC1A3) or (SLC1A2) or (SLC1A7) | -
ASPte: Diffusion of Aspartate into Blood | L-Aspartate [cytosol] => L-Aspartate [extracellular space] | several | - | - | -
r1143: Major Facilitator (Mfs) Tcdb:2.A.18.6.3 | Sodium [extracellular space] + L-Aspartate [extracellular space] => Sodium [cytosol] + L-Aspartate [cytosol] | several | - | SLC38A3 | -
ASPPROASCT1: Aspartate Intake by System Asct-1 Transporter | Sodium [extracellular space] + L-Aspartate [extracellular space] + L-Proline [cytosol] => Sodium [cytosol] + L-Aspartate [cytosol] + L-Proline [extracellular space] | several | - | SLC1A4 | -
PROt4: Na+/Proline-L Symporter | Sodium [extracellular space] + L-Proline [extracellular space] => Sodium [cytosol] + L-Proline [cytosol] | several | - | (SLC38A4) or (SLC38A1) or (SLC38A2) or ((SLC6A19) and (CLTRN or ACE2)) | -
r1552: Amino Acid-Polyamine-Organocation (Apc) Tcdb:2.A.3.8.1 | Glycine [extracellular space] + L-Proline [cytosol] <=> Glycine [cytosol] + L-Proline [extracellular space] | several | - | SLC7A5 | -
GLYVESSEC: Secretion of Glycine  via Secretory Vesicle (ATP Driven) | H2O [cytosol] + ATP [cytosol] + Glycine [cytosol] => H+ [cytosol] + ADP [cytosol] + Orthophosphate [cytosol] + Glycine [extracellular space] | several | - | SLC32A1 | -
GLYt4: Transport of Glycine  via Sodium Symport | Sodium [extracellular space] + Glycine [extracellular space] => Sodium [cytosol] + Glycine [cytosol] | several | - | (SLC38A1) or (SLC6A14) or (SLC38A2) or (SLC38A4) or ((SLC6A19) and (CLTRN or ACE2)) | -
SERDGLYexR: D-Serine/Glycine Reversible Antiport | Glycine [cytosol] + D-Serine [extracellular space] <=> Glycine [extracellular space] + D-Serine [cytosol] | several | - | (SLC7A10) and (SLC3A2) | -
SERGLYexR: L-Serine/Glycine Reversible Antiport | Glycine [cytosol] + L-Serine [extracellular space] <=> Glycine [extracellular space] + L-Serine [cytosol] | several | - | (SLC7A10) and (SLC3A2) | -
THRGLYexR: L-Threonine/Glycine Reversible Antiport | Glycine [cytosol] + L-Threonine [extracellular space] <=> Glycine [extracellular space] + L-Threonine [cytosol] | several | - | (SLC7A10) and (SLC3A2) | -
r1544: Amino Acid-Polyamine-Organocation (Apc) Tcdb:2.A.3.8.1 | L-Glutamine [cytosol] + Glycine [extracellular space] <=> L-Glutamine [extracellular space] + Glycine [cytosol] | several | - | SLC7A5 | -
CYSGLUexR: L-Cysteine/L-Glutamine Reversible Exchanger | L-Cysteine [extracellular space] + L-Glutamine [cytosol] <=> L-Cysteine [cytosol] + L-Glutamine [extracellular space] | several | - | (SLC3A2) and (SLC7A10) or (SLC7A5) and (SLC3A2) | -
CYStec: Transport of L-Cysteine  via Diffusion | L-Cysteine [extracellular space] <=> L-Cysteine [cytosol] | several | - | SLC43A2 | -
GLNCYSNaEx: L-Cysteine/L-Glutamine Na-Dependent Exchange (Gln-L In) | Sodium [extracellular space] + L-Cysteine [cytosol] + L-Glutamine [extracellular space] => Sodium [cytosol] + L-Cysteine [extracellular space] + L-Glutamine [cytosol] | several | - | SLC1A5 | -
CYSGLNNaEx: L-Cysteine/L-Glutamine Na-Dependent Exchange (Cys-L In) | Sodium [extracellular space] + L-Cysteine [extracellular space] + L-Glutamine [cytosol] => Sodium [cytosol] + L-Cysteine [cytosol] + L-Glutamine [extracellular space] | several | - | SLC1A5 | -
SERCYSNaEx: L-Serine/L-Cysteine Na-Dependent Exchange (Ser-L In) | Sodium [extracellular space] + L-Cysteine [cytosol] + L-Serine [extracellular space] => Sodium [cytosol] + L-Cysteine [extracellular space] + L-Serine [cytosol] | several | - | (SLC1A4) or (SLC1A5) | -
CYSSERNaEx: L-Serine/L-Cysteine Na-Dependent Exchange (Cys-L In) | Sodium [extracellular space] + L-Cysteine [extracellular space] + L-Serine [cytosol] => Sodium [cytosol] + L-Cysteine [cytosol] + L-Serine [extracellular space] | several | - | (SLC1A4) or (SLC1A5) | -
THRCYSNaEx: L-Cysteine/L-Threonine Na-Dependent Exchange (Thr-L In) | Sodium [extracellular space] + L-Cysteine [cytosol] + L-Threonine [extracellular space] => Sodium [cytosol] + L-Cysteine [extracellular space] + L-Threonine [cytosol] | several | - | (SLC1A4) or (SLC1A5) | -
CYSt4: Transport of L-Cysteine   via Sodium Symport, Reversible | Sodium [extracellular space] + L-Cysteine [extracellular space] => Sodium [cytosol] + L-Cysteine [cytosol] | several | - | (SLC6A14) or (SLC38A2) or ((SLC6A19) and (CLTRN or ACE2)) | -
r1589: Amino Acid-Polyamine-Organocation (Apc) Tcdb:2.A.3.8.1 | L-Cysteine [cytosol] + L-Serine [extracellular space] <=> L-Cysteine [extracellular space] + L-Serine [cytosol] | several | - | SLC7A5 | -
CYSTHRNaEx: L-Cysteine/L-Threonine Na-Dependent Exchange (Cys-L In) | Sodium [extracellular space] + L-Cysteine [extracellular space] + L-Threonine [cytosol] => Sodium [cytosol] + L-Cysteine [cytosol] + L-Threonine [extracellular space] | several | - | (SLC1A4) or (SLC1A5) | -
r1600: Amino Acid-Polyamine-Organocation (Apc) Tcdb:2.A.3.8.1 | L-Cysteine [cytosol] + L-Methionine [extracellular space] <=> L-Cysteine [extracellular space] + L-Methionine [cytosol] | several | - | SLC7A5 | -
r1610: Amino Acid-Polyamine-Organocation (Apc) Tcdb:2.A.3.8.1 | L-Cysteine [cytosol] + L-Tryptophan [extracellular space] <=> L-Cysteine [extracellular space] + L-Tryptophan [cytosol] | several | - | SLC7A5 | -
r1619: Amino Acid-Polyamine-Organocation (Apc) Tcdb:2.A.3.8.1 | L-Cysteine [cytosol] + L-Phenylalanine [extracellular space] <=> L-Cysteine [extracellular space] + L-Phenylalanine [cytosol] | several | - | SLC7A5 | -
r1627: Amino Acid-Polyamine-Organocation (Apc) Tcdb:2.A.3.8.1 | L-Cysteine [cytosol] + L-Tyrosine [extracellular space] <=> L-Cysteine [extracellular space] + L-Tyrosine [cytosol] | several | - | SLC7A5 | -
r1635: Amino Acid-Polyamine-Organocation (Apc) Tcdb:2.A.3.8.1 | L-Cysteine [extracellular space] + L-Leucine [cytosol] <=> L-Cysteine [cytosol] + L-Leucine [extracellular space] | several | - | SLC7A5 | -
r1636: Amino Acid-Polyamine-Organocation (Apc) Tcdb:2.A.3.8.1 | L-Cysteine [extracellular space] + L-Proline [cytosol] <=> L-Cysteine [cytosol] + L-Proline [extracellular space] | several | - | SLC7A5 | -
r1638: Amino Acid-Polyamine-Organocation (Apc) Tcdb:2.A.3.8.1 | L-Cysteine [extracellular space] + L-Valine [cytosol] <=> L-Cysteine [cytosol] + L-Valine [extracellular space] | several | - | SLC7A5 | -
r1639: Amino Acid-Polyamine-Organocation (Apc) Tcdb:2.A.3.8.1 | L-Cysteine [extracellular space] + L-Threonine [cytosol] <=> L-Cysteine [cytosol] + L-Threonine [extracellular space] | several | - | SLC7A5 | -
r1640: Amino Acid-Polyamine-Organocation (Apc) Tcdb:2.A.3.8.1 | L-Cysteine [extracellular space] + L-Homoserine [cytosol] <=> L-Cysteine [cytosol] + L-Homoserine [extracellular space] | several | - | SLC7A5 | -
r1641: Amino Acid-Polyamine-Organocation (Apc) Tcdb:2.A.3.8.1 | L-Cysteine [extracellular space] + L-Isoleucine [cytosol] <=> L-Cysteine [cytosol] + L-Isoleucine [extracellular space] | several | - | SLC7A5 | -
r1679: Y+Lat2 Utilized Transport | Sodium [extracellular space] + L-Cysteine [cytosol] + Glycine [extracellular space] => Sodium [cytosol] + L-Cysteine [extracellular space] + Glycine [cytosol] | several | - | SLC7A6 | -
r1792: Y+Lat2 Utilized Transport | Sodium [extracellular space] + L-Cysteine [extracellular space] + Glycine [cytosol] => Sodium [cytosol] + L-Cysteine [cytosol] + Glycine [extracellular space] | several | - | SLC7A6 | -
r1739: Y+Lat2 Utilized Transport | Sodium [extracellular space] + L-Cysteine [cytosol] + L-Methionine [extracellular space] => Sodium [cytosol] + L-Cysteine [extracellular space] + L-Methionine [cytosol] | several | - | SLC7A6 | -
r1796: Y+Lat2 Utilized Transport | Sodium [extracellular space] + L-Cysteine [extracellular space] + L-Methionine [cytosol] => Sodium [cytosol] + L-Cysteine [cytosol] + L-Methionine [extracellular space] | several | - | SLC7A6 | -
r1754: Y+Lat2 Utilized Transport | Sodium [extracellular space] + L-Cysteine [cytosol] + L-Tryptophan [extracellular space] => Sodium [cytosol] + L-Cysteine [extracellular space] + L-Tryptophan [cytosol] | several | - | SLC7A6 | -
r1797: Y+Lat2 Utilized Transport | Sodium [extracellular space] + L-Cysteine [extracellular space] + L-Tryptophan [cytosol] => Sodium [cytosol] + L-Cysteine [cytosol] + L-Tryptophan [extracellular space] | several | - | SLC7A6 | -
r1769: Y+Lat2 Utilized Transport | Sodium [extracellular space] + L-Cysteine [cytosol] + L-Phenylalanine [extracellular space] => Sodium [cytosol] + L-Cysteine [extracellular space] + L-Phenylalanine [cytosol] | several | - | SLC7A6 | -
r1798: Y+Lat2 Utilized Transport | Sodium [extracellular space] + L-Cysteine [extracellular space] + L-Phenylalanine [cytosol] => Sodium [cytosol] + L-Cysteine [cytosol] + L-Phenylalanine [extracellular space] | several | - | SLC7A6 | -
r1784: Y+Lat2 Utilized Transport | Sodium [extracellular space] + L-Cysteine [cytosol] + L-Tyrosine [extracellular space] => Sodium [cytosol] + L-Cysteine [extracellular space] + L-Tyrosine [cytosol] | several | - | SLC7A6 | -
r1799: Y+Lat2 Utilized Transport | Sodium [extracellular space] + L-Cysteine [extracellular space] + L-Tyrosine [cytosol] => Sodium [cytosol] + L-Cysteine [cytosol] + L-Tyrosine [extracellular space] | several | - | SLC7A6 | -
r1815: Y+Lat2 Utilized Transport | Sodium [extracellular space] + L-Cysteine [cytosol] + L-Leucine [extracellular space] => Sodium [cytosol] + L-Cysteine [extracellular space] + L-Leucine [cytosol] | several | - | SLC7A6 | -
r1800: Y+Lat2 Utilized Transport | Sodium [extracellular space] + L-Cysteine [extracellular space] + L-Leucine [cytosol] => Sodium [cytosol] + L-Cysteine [cytosol] + L-Leucine [extracellular space] | several | - | SLC7A6 | -
r1830: Y+Lat2 Utilized Transport | Sodium [extracellular space] + L-Cysteine [cytosol] + L-Proline [extracellular space] => Sodium [cytosol] + L-Cysteine [extracellular space] + L-Proline [cytosol] | several | - | SLC7A6 | -
r1801: Y+Lat2 Utilized Transport | Sodium [extracellular space] + L-Cysteine [extracellular space] + L-Proline [cytosol] => Sodium [cytosol] + L-Cysteine [cytosol] + L-Proline [extracellular space] | several | - | SLC7A6 | -
r1860: Y+Lat2 Utilized Transport | Sodium [extracellular space] + L-Cysteine [cytosol] + L-Valine [extracellular space] => Sodium [cytosol] + L-Cysteine [extracellular space] + L-Valine [cytosol] | several | - | SLC7A6 | -
r1803: Y+Lat2 Utilized Transport | Sodium [extracellular space] + L-Cysteine [extracellular space] + L-Valine [cytosol] => Sodium [cytosol] + L-Cysteine [cytosol] + L-Valine [extracellular space] | several | - | SLC7A6 | -
r1890: Y+Lat2 Utilized Transport | Sodium [extracellular space] + L-Cysteine [cytosol] + L-Homoserine [extracellular space] => Sodium [cytosol] + L-Cysteine [extracellular space] + L-Homoserine [cytosol] | several | - | SLC7A6 | -
r1805: Y+Lat2 Utilized Transport | Sodium [extracellular space] + L-Cysteine [extracellular space] + L-Homoserine [cytosol] => Sodium [cytosol] + L-Cysteine [cytosol] + L-Homoserine [extracellular space] | several | - | SLC7A6 | -
r1905: Y+Lat2 Utilized Transport | Sodium [extracellular space] + L-Cysteine [cytosol] + L-Isoleucine [extracellular space] => Sodium [cytosol] + L-Cysteine [extracellular space] + L-Isoleucine [cytosol] | several | - | SLC7A6 | -
r1806: Y+Lat2 Utilized Transport | Sodium [extracellular space] + L-Cysteine [extracellular space] + L-Isoleucine [cytosol] => Sodium [cytosol] + L-Cysteine [cytosol] + L-Isoleucine [extracellular space] | several | - | SLC7A6 | -
r1584: Amino Acid-Polyamine-Organocation (Apc) Tcdb:2.A.3.8.1 | L-Glutamine [extracellular space] + L-Isoleucine [cytosol] <=> L-Glutamine [cytosol] + L-Isoleucine [extracellular space] | several | - | SLC7A5 | -
GLNtN1: Glutamine Transport (Na, H Coupled) | H+ [cytosol] + 2 Sodium [extracellular space] + L-Glutamine [extracellular space] <=> H+ [extracellular space] + 2 Sodium [cytosol] + L-Glutamine [cytosol] | several | - | (SLC38A5) or (SLC38A3) | -
SERDGLNexR: D-Serine/Glutamine Reversible Antiport | L-Glutamine [cytosol] + D-Serine [extracellular space] <=> L-Glutamine [extracellular space] + D-Serine [cytosol] | several | - | (SLC7A10) and (SLC3A2) | -
GLNSERNaEx: L-Serine/L-Glutamine Na-Dependent Exchange (Gln-L In) | Sodium [extracellular space] + L-Glutamine [extracellular space] + L-Serine [cytosol] => Sodium [cytosol] + L-Glutamine [cytosol] + L-Serine [extracellular space] | several | - | SLC1A5 | -
SERGLNexR: L-Serine/Glutamine Reversible Antiport | L-Glutamine [cytosol] + L-Serine [extracellular space] <=> L-Glutamine [extracellular space] + L-Serine [cytosol] | several | - | (SLC7A10) and (SLC3A2) | -
GLNTHRNaEx: L-Threonine/L-Glutamine Na-Dependent Exchange (Gln-L In) | Sodium [extracellular space] + L-Glutamine [extracellular space] + L-Threonine [cytosol] => Sodium [cytosol] + L-Glutamine [cytosol] + L-Threonine [extracellular space] | several | - | SLC1A5 | -
SERGLNNaEx: L-Serine/L-Glutamine Na-Dependent Exchange (Ser-L In) | Sodium [extracellular space] + L-Glutamine [cytosol] + L-Serine [extracellular space] => Sodium [cytosol] + L-Glutamine [extracellular space] + L-Serine [cytosol] | several | - | SLC1A5 | -
THRGLNexR: L-Threonine/Glycine Reversible Antiport | L-Glutamine [cytosol] + L-Threonine [extracellular space] <=> L-Glutamine [extracellular space] + L-Threonine [cytosol] | several | - | (SLC7A10) and (SLC3A2) | -
r1573: Amino Acid-Polyamine-Organocation (Apc) Tcdb:2.A.3.8.1 | L-Glutamine [extracellular space] + L-Methionine [cytosol] <=> L-Glutamine [cytosol] + L-Methionine [extracellular space] | several | - | SLC7A5 | -
THRGLNNaEx: L-Threonine/L-Glutamine Na-Dependent Exchange (Thr-L In) | Sodium [extracellular space] + L-Glutamine [cytosol] + L-Threonine [extracellular space] => Sodium [cytosol] + L-Glutamine [extracellular space] + L-Threonine [cytosol] | several | - | SLC1A5 | -
r1574: Amino Acid-Polyamine-Organocation (Apc) Tcdb:2.A.3.8.1 | L-Glutamine [extracellular space] + L-Tryptophan [cytosol] <=> L-Glutamine [cytosol] + L-Tryptophan [extracellular space] | several | - | SLC7A5 | -
r1575: Amino Acid-Polyamine-Organocation (Apc) Tcdb:2.A.3.8.1 | L-Glutamine [extracellular space] + L-Phenylalanine [cytosol] <=> L-Glutamine [cytosol] + L-Phenylalanine [extracellular space] | several | - | SLC7A5 | -
r1576: Amino Acid-Polyamine-Organocation (Apc) Tcdb:2.A.3.8.1 | L-Glutamine [extracellular space] + L-Tyrosine [cytosol] <=> L-Glutamine [cytosol] + L-Tyrosine [extracellular space] | several | - | SLC7A5 | -
r1578: Amino Acid-Polyamine-Organocation (Apc) Tcdb:2.A.3.8.1 | L-Glutamine [extracellular space] + L-Leucine [cytosol] <=> L-Glutamine [cytosol] + L-Leucine [extracellular space] | several | - | SLC7A5 | -
r1579: Amino Acid-Polyamine-Organocation (Apc) Tcdb:2.A.3.8.1 | L-Glutamine [extracellular space] + L-Proline [cytosol] <=> L-Glutamine [cytosol] + L-Proline [extracellular space] | several | - | SLC7A5 | -
r1581: Amino Acid-Polyamine-Organocation (Apc) Tcdb:2.A.3.8.1 | L-Glutamine [extracellular space] + L-Valine [cytosol] <=> L-Glutamine [cytosol] + L-Valine [extracellular space] | several | - | SLC7A5 | -
r1583: Amino Acid-Polyamine-Organocation (Apc) Tcdb:2.A.3.8.1 | L-Glutamine [extracellular space] + L-Homoserine [cytosol] <=> L-Glutamine [cytosol] + L-Homoserine [extracellular space] | several | - | SLC7A5 | -
r1673: Y+Lat2 Utilized Transport | Sodium [extracellular space] + L-Glutamine [cytosol] + Glycine [extracellular space] => Sodium [cytosol] + L-Glutamine [extracellular space] + Glycine [cytosol] | several | - | SLC7A6 | -
r1702: Y+Lat2 Utilized Transport | Sodium [extracellular space] + L-Glutamine [extracellular space] + Glycine [cytosol] => Sodium [cytosol] + L-Glutamine [cytosol] + Glycine [extracellular space] | several | - | SLC7A6 | -
r1734: Y+Lat2 Utilized Transport | Sodium [extracellular space] + L-Glutamine [cytosol] + L-Methionine [extracellular space] => Sodium [cytosol] + L-Glutamine [extracellular space] + L-Methionine [cytosol] | several | - | SLC7A6 | -
r1705: Y+Lat2 Utilized Transport | Sodium [extracellular space] + L-Glutamine [extracellular space] + L-Methionine [cytosol] => Sodium [cytosol] + L-Glutamine [cytosol] + L-Methionine [extracellular space] | several | - | SLC7A6 | -
r1749: Y+Lat2 Utilized Transport | Sodium [extracellular space] + L-Glutamine [cytosol] + L-Tryptophan [extracellular space] => Sodium [cytosol] + L-Glutamine [extracellular space] + L-Tryptophan [cytosol] | several | - | SLC7A6 | -
r1706: Y+Lat2 Utilized Transport | Sodium [extracellular space] + L-Glutamine [extracellular space] + L-Tryptophan [cytosol] => Sodium [cytosol] + L-Glutamine [cytosol] + L-Tryptophan [extracellular space] | several | - | SLC7A6 | -
r1764: Y+Lat2 Utilized Transport | Sodium [extracellular space] + L-Glutamine [cytosol] + L-Phenylalanine [extracellular space] => Sodium [cytosol] + L-Glutamine [extracellular space] + L-Phenylalanine [cytosol] | several | - | SLC7A6 | -
r1707: Y+Lat2 Utilized Transport | Sodium [extracellular space] + L-Glutamine [extracellular space] + L-Phenylalanine [cytosol] => Sodium [cytosol] + L-Glutamine [cytosol] + L-Phenylalanine [extracellular space] | several | - | SLC7A6 | -
r1779: Y+Lat2 Utilized Transport | Sodium [extracellular space] + L-Glutamine [cytosol] + L-Tyrosine [extracellular space] => Sodium [cytosol] + L-Glutamine [extracellular space] + L-Tyrosine [cytosol] | several | - | SLC7A6 | -
r1708: Y+Lat2 Utilized Transport | Sodium [extracellular space] + L-Glutamine [extracellular space] + L-Tyrosine [cytosol] => Sodium [cytosol] + L-Glutamine [cytosol] + L-Tyrosine [extracellular space] | several | - | SLC7A6 | -
r1809: Y+Lat2 Utilized Transport | Sodium [extracellular space] + L-Glutamine [cytosol] + L-Leucine [extracellular space] => Sodium [cytosol] + L-Glutamine [extracellular space] + L-Leucine [cytosol] | several | - | SLC7A6 | -
r1710: Y+Lat2 Utilized Transport | Sodium [extracellular space] + L-Glutamine [extracellular space] + L-Leucine [cytosol] => Sodium [cytosol] + L-Glutamine [cytosol] + L-Leucine [extracellular space] | several | - | SLC7A6 | -
r1824: Y+Lat2 Utilized Transport | Sodium [extracellular space] + L-Glutamine [cytosol] + L-Proline [extracellular space] => Sodium [cytosol] + L-Glutamine [extracellular space] + L-Proline [cytosol] | several | - | SLC7A6 | -
r1711: Y+Lat2 Utilized Transport | Sodium [extracellular space] + L-Glutamine [extracellular space] + L-Proline [cytosol] => Sodium [cytosol] + L-Glutamine [cytosol] + L-Proline [extracellular space] | several | - | SLC7A6 | -
r1854: Y+Lat2 Utilized Transport | Sodium [extracellular space] + L-Glutamine [cytosol] + L-Valine [extracellular space] => Sodium [cytosol] + L-Glutamine [extracellular space] + L-Valine [cytosol] | several | - | SLC7A6 | -
r1713: Y+Lat2 Utilized Transport | Sodium [extracellular space] + L-Glutamine [extracellular space] + L-Valine [cytosol] => Sodium [cytosol] + L-Glutamine [cytosol] + L-Valine [extracellular space] | several | - | SLC7A6 | -
r1884: Y+Lat2 Utilized Transport | Sodium [extracellular space] + L-Glutamine [cytosol] + L-Homoserine [extracellular space] => Sodium [cytosol] + L-Glutamine [extracellular space] + L-Homoserine [cytosol] | several | - | SLC7A6 | -
r1715: Y+Lat2 Utilized Transport | Sodium [extracellular space] + L-Glutamine [extracellular space] + L-Homoserine [cytosol] => Sodium [cytosol] + L-Glutamine [cytosol] + L-Homoserine [extracellular space] | several | - | SLC7A6 | -
r1899: Y+Lat2 Utilized Transport | Sodium [extracellular space] + L-Glutamine [cytosol] + L-Isoleucine [extracellular space] => Sodium [cytosol] + L-Glutamine [extracellular space] + L-Isoleucine [cytosol] | several | - | SLC7A6 | -
r1716: Y+Lat2 Utilized Transport | Sodium [extracellular space] + L-Glutamine [extracellular space] + L-Isoleucine [cytosol] => Sodium [cytosol] + L-Glutamine [cytosol] + L-Isoleucine [extracellular space] | several | - | SLC7A6 | -
r1596: Amino Acid-Polyamine-Organocation (Apc) Tcdb:2.A.3.8.1 | L-Serine [extracellular space] + L-Isoleucine [cytosol] <=> L-Serine [cytosol] + L-Isoleucine [extracellular space] | several | - | SLC7A5 | -
r1607: Amino Acid-Polyamine-Organocation (Apc) Tcdb:2.A.3.8.1 | L-Isoleucine [cytosol] + L-Methionine [extracellular space] <=> L-Methionine [cytosol] + L-Isoleucine [extracellular space] | several | - | SLC7A5 | -
r1617: Amino Acid-Polyamine-Organocation (Apc) Tcdb:2.A.3.8.1 | L-Isoleucine [cytosol] + L-Tryptophan [extracellular space] <=> L-Isoleucine [extracellular space] + L-Tryptophan [cytosol] | several | - | SLC7A5 | -
r1626: Amino Acid-Polyamine-Organocation (Apc) Tcdb:2.A.3.8.1 | L-Isoleucine [cytosol] + L-Phenylalanine [extracellular space] <=> L-Isoleucine [extracellular space] + L-Phenylalanine [cytosol] | several | - | SLC7A5 | -
r1634: Amino Acid-Polyamine-Organocation (Apc) Tcdb:2.A.3.8.1 | L-Isoleucine [cytosol] + L-Tyrosine [extracellular space] <=> L-Tyrosine [cytosol] + L-Isoleucine [extracellular space] | several | - | SLC7A5 | -
r1647: Amino Acid-Polyamine-Organocation (Apc) Tcdb:2.A.3.8.1 | L-Isoleucine [cytosol] + L-Leucine [extracellular space] <=> L-Isoleucine [extracellular space] + L-Leucine [cytosol] | several | - | SLC7A5 | -
r1652: Amino Acid-Polyamine-Organocation (Apc) Tcdb:2.A.3.8.1 | L-Isoleucine [cytosol] + L-Proline [extracellular space] <=> L-Isoleucine [extracellular space] + L-Proline [cytosol] | several | - | SLC7A5 | -
r1659: Amino Acid-Polyamine-Organocation (Apc) Tcdb:2.A.3.8.1 | L-Isoleucine [cytosol] + L-Valine [extracellular space] <=> L-Isoleucine [extracellular space] + L-Valine [cytosol] | several | - | SLC7A5 | -
r1661: Amino Acid-Polyamine-Organocation (Apc) Tcdb:2.A.3.8.1 | L-Threonine [extracellular space] + L-Isoleucine [cytosol] <=> L-Threonine [cytosol] + L-Isoleucine [extracellular space] | several | - | SLC7A5 | -
r1662: Amino Acid-Polyamine-Organocation (Apc) Tcdb:2.A.3.8.1 | L-Homoserine [extracellular space] + L-Isoleucine [cytosol] <=> L-Homoserine [cytosol] + L-Isoleucine [extracellular space] | several | - | SLC7A5 | -
r1595: Amino Acid-Polyamine-Organocation (Apc) Tcdb:2.A.3.8.1 | L-Serine [extracellular space] + L-Homoserine [cytosol] <=> L-Serine [cytosol] + L-Homoserine [extracellular space] | several | - | SLC7A5 | -
r1606: Amino Acid-Polyamine-Organocation (Apc) Tcdb:2.A.3.8.1 | L-Homoserine [cytosol] + L-Methionine [extracellular space] <=> L-Methionine [cytosol] + L-Homoserine [extracellular space] | several | - | SLC7A5 | -
r1616: Amino Acid-Polyamine-Organocation (Apc) Tcdb:2.A.3.8.1 | L-Homoserine [cytosol] + L-Tryptophan [extracellular space] <=> L-Homoserine [extracellular space] + L-Tryptophan [cytosol] | several | - | SLC7A5 | -
r1625: Amino Acid-Polyamine-Organocation (Apc) Tcdb:2.A.3.8.1 | L-Homoserine [cytosol] + L-Phenylalanine [extracellular space] <=> L-Homoserine [extracellular space] + L-Phenylalanine [cytosol] | several | - | SLC7A5 | -
r1633: Amino Acid-Polyamine-Organocation (Apc) Tcdb:2.A.3.8.1 | L-Homoserine [cytosol] + L-Tyrosine [extracellular space] <=> L-Homoserine [extracellular space] + L-Tyrosine [cytosol] | several | - | SLC7A5 | -
r1646: Amino Acid-Polyamine-Organocation (Apc) Tcdb:2.A.3.8.1 | L-Homoserine [cytosol] + L-Leucine [extracellular space] <=> L-Homoserine [extracellular space] + L-Leucine [cytosol] | several | - | SLC7A5 | -
r1651: Amino Acid-Polyamine-Organocation (Apc) Tcdb:2.A.3.8.1 | L-Homoserine [cytosol] + L-Proline [extracellular space] <=> L-Homoserine [extracellular space] + L-Proline [cytosol] | several | - | SLC7A5 | -
r1658: Amino Acid-Polyamine-Organocation (Apc) Tcdb:2.A.3.8.1 | L-Homoserine [cytosol] + L-Valine [extracellular space] <=> L-Homoserine [extracellular space] + L-Valine [cytosol] | several | - | SLC7A5 | -
r1660: Amino Acid-Polyamine-Organocation (Apc) Tcdb:2.A.3.8.1 | L-Threonine [extracellular space] + L-Homoserine [cytosol] <=> L-Threonine [cytosol] + L-Homoserine [extracellular space] | several | - | SLC7A5 | -
r1882: Y+Lat2 Utilized Transport | Sodium [extracellular space] + Glycine [cytosol] + L-Homoserine [extracellular space] => Sodium [cytosol] + Glycine [extracellular space] + L-Homoserine [cytosol] | several | - | SLC7A6 | -
r1546: Amino Acid-Polyamine-Organocation (Apc) Tcdb:2.A.3.8.1 | Glycine [extracellular space] + L-Methionine [cytosol] <=> Glycine [cytosol] + L-Methionine [extracellular space] | several | - | SLC7A5 | -
r1547: Amino Acid-Polyamine-Organocation (Apc) Tcdb:2.A.3.8.1 | Glycine [extracellular space] + L-Tryptophan [cytosol] <=> Glycine [cytosol] + L-Tryptophan [extracellular space] | several | - | SLC7A5 | -
r1548: Amino Acid-Polyamine-Organocation (Apc) Tcdb:2.A.3.8.1 | Glycine [extracellular space] + L-Phenylalanine [cytosol] <=> Glycine [cytosol] + L-Phenylalanine [extracellular space] | several | - | SLC7A5 | -
r1549: Amino Acid-Polyamine-Organocation (Apc) Tcdb:2.A.3.8.1 | Glycine [extracellular space] + L-Tyrosine [cytosol] <=> Glycine [cytosol] + L-Tyrosine [extracellular space] | several | - | SLC7A5 | -
r1551: Amino Acid-Polyamine-Organocation (Apc) Tcdb:2.A.3.8.1 | Glycine [extracellular space] + L-Leucine [cytosol] <=> Glycine [cytosol] + L-Leucine [extracellular space] | several | - | SLC7A5 | -
r1554: Amino Acid-Polyamine-Organocation (Apc) Tcdb:2.A.3.8.1 | Glycine [extracellular space] + L-Valine [cytosol] <=> Glycine [cytosol] + L-Valine [extracellular space] | several | - | SLC7A5 | -